A KEGG organism pathway
Organism: Streptomyces kanamyceticus (Prokaryotes > Bacteria > Actinomycetota > Streptomyces)
Genes are placed on KEGG's reference pathway by orthology. The organism may not use every step.

Reaction sequence 1
Step 1: Pyruvate => (S)-2-Acetolactate. (S)-2-Acetolactate + CO2 <=> 2 Pyruvate (R00226, EC 2.2.1.6). Catalysed by acetolactate synthase I/II/III large subunit: CP970_12750, CP970_28010, CP970_35055, CP970_35260; acetolactate synthase I/III small subunit: ilvN (CP970_12745).
Step 2: (S)-2-Acetolactate <=> 3-Hydroxy-3-methyl-2-oxobutanoic acid (R05071, EC 1.1.1.86). Catalysed by ketol-acid reductoisomerase: ilvC (CP970_12740).
Step 3: 3-Hydroxy-3-methyl-2-oxobutanoic acid => (R)-2,3-Dihydroxy-3-methylbutanoate. (R)-2,3-Dihydroxy-3-methylbutanoate + NADP+ <=> 3-Hydroxy-3-methyl-2-oxobutanoic acid + NADPH + H+ (R04440, EC 1.1.1.86). Catalysed by ketol-acid reductoisomerase: ilvC.
* Alternative to steps 2-3: (S)-2-Acetolactate => (R)-2,3-Dihydroxy-3-methylbutanoate. (R)-2,3-Dihydroxy-3-methylbutanoate + NADP+ <=> (S)-2-Acetolactate + NADPH + H+ (R04439, EC 1.1.1.86). Catalysed by ketol-acid reductoisomerase: ilvC.
Step 4: (R)-2,3-Dihydroxy-3-methylbutanoate => 3-Methyl-2-oxobutanoic acid. (R)-2,3-Dihydroxy-3-methylbutanoate <=> 3-Methyl-2-oxobutanoic acid + H2O (R04441, EC 4.2.1.9). Catalysed by dihydroxy-acid dehydratase: CP970_18880.
Step 5: 3-Methyl-2-oxobutanoic acid <=> L-Valine. L-Valine + 2-Oxoglutarate <=> 3-Methyl-2-oxobutanoic acid + L-Glutamate (R01214, EC 2.6.1.42). Catalysed by branched-chain amino acid aminotransferase: CP970_12620, CP970_36105, CP970_40300.
Step 6: New starting compound: 2-Oxobutanoate => (S)-2-Aceto-2-hydroxybutanoate. Pyruvate + 2-Oxobutanoate <=> (S)-2-Aceto-2-hydroxybutanoate + CO2 (R08648, EC 2.2.1.6). Catalysed by acetolactate synthase I/II/III large subunit: CP970_12750, CP970_28010, CP970_35055, CP970_35260; acetolactate synthase I/III small subunit: ilvN.
Step 7: (S)-2-Aceto-2-hydroxybutanoate <=> (R)-3-Hydroxy-3-methyl-2-oxopentanoate (R05069, EC 1.1.1.86). Catalysed by ketol-acid reductoisomerase: ilvC.
Step 8: (R)-3-Hydroxy-3-methyl-2-oxopentanoate => (R)-2,3-Dihydroxy-3-methylpentanoate. (R)-2,3-Dihydroxy-3-methylpentanoate + NADP+ <=> (R)-3-Hydroxy-3-methyl-2-oxopentanoate + NADPH + H+ (R05068, EC 1.1.1.86). Catalysed by ketol-acid reductoisomerase: ilvC.
Step 9: (R)-2,3-Dihydroxy-3-methylpentanoate => (S)-3-Methyl-2-oxopentanoic acid. (R)-2,3-Dihydroxy-3-methylpentanoate <=> (S)-3-Methyl-2-oxopentanoic acid + H2O (R05070, EC 4.2.1.9). Catalysed by dihydroxy-acid dehydratase: CP970_18880.
Step 10: (S)-3-Methyl-2-oxopentanoic acid <=> L-Isoleucine. L-Isoleucine + 2-Oxoglutarate <=> (S)-3-Methyl-2-oxopentanoic acid + L-Glutamate (R02199, EC 2.6.1.42). Catalysed by branched-chain amino acid aminotransferase: CP970_12620, CP970_36105, CP970_40300.

Reaction sequence 2
Step 1: L-Aspartate => 4-Phospho-L-aspartate. ATP + L-Aspartate <=> ADP + 4-Phospho-L-aspartate (R00480, EC 2.7.2.4). Catalysed by aspartate kinase: CP970_20200.
Step 2: 4-Phospho-L-aspartate => L-Aspartate 4-semialdehyde. L-Aspartate 4-semialdehyde + Orthophosphate + NADP+ <=> 4-Phospho-L-aspartate + NADPH + H+ (R02291, EC 1.2.1.11). Catalysed by aspartate-semialdehyde dehydrogenase: CP970_20195, CP970_28700.
Step 3: L-Aspartate 4-semialdehyde => (2S,4S)-4-Hydroxy-2,3,4,5-tetrahydrodipicolinate. L-Aspartate 4-semialdehyde + Pyruvate <=> (2S,4S)-4-Hydroxy-2,3,4,5-tetrahydrodipicolinate + H2O (R10147, EC 4.3.3.7). Catalysed by 4-hydroxy-tetrahydrodipicolinate synthase: dapA (CP970_11660), CP970_29395, dapA (CP970_33500).
Step 4: (2S,4S)-4-Hydroxy-2,3,4,5-tetrahydrodipicolinate => 2,3,4,5-Tetrahydrodipicolinate. 2,3,4,5-Tetrahydrodipicolinate + NAD+ + H2O <=> (2S,4S)-4-Hydroxy-2,3,4,5-tetrahydrodipicolinate + NADH + H+ (R04198, EC 1.17.1.8). Catalysed by 4-hydroxy-tetrahydrodipicolinate reductase: CP970_11685. Alternatively: 2,3,4,5-Tetrahydrodipicolinate + NADP+ + H2O <=> (2S,4S)-4-Hydroxy-2,3,4,5-tetrahydrodipicolinate + NADPH + H+ (R04199, EC 1.17.1.8). Catalysed by 4-hydroxy-tetrahydrodipicolinate reductase: CP970_11685.
Step 5: 2,3,4,5-Tetrahydrodipicolinate => N-Succinyl-2-L-amino-6-oxoheptanedioate. Succinyl-CoA + 2,3,4,5-Tetrahydrodipicolinate + H2O <=> CoA + N-Succinyl-2-L-amino-6-oxoheptanedioate (R04365, EC 2.3.1.117). Catalysed by 2,3,4,5-tetrahydropyridine-2,6-dicarboxylate N-succinyltransferase: CP970_01775, dapD (CP970_33400).
Step 6: N-Succinyl-2-L-amino-6-oxoheptanedioate => N-Succinyl-LL-2,6-diaminoheptanedioate. N-Succinyl-LL-2,6-diaminoheptanedioate + 2-Oxoglutarate <=> N-Succinyl-2-L-amino-6-oxoheptanedioate + L-Glutamate (R04475, EC 2.6.1.17). Catalysed by acetylornithine/N-succinyldiaminopimelate aminotransferase: CP970_35910; N-succinyldiaminopimelate aminotransferase: dapC (CP970_20405).
Step 7: N-Succinyl-LL-2,6-diaminoheptanedioate => LL-2,6-Diaminoheptanedioate. N-Succinyl-LL-2,6-diaminoheptanedioate + H2O <=> Succinate + LL-2,6-Diaminoheptanedioate (R02734, EC 3.5.1.18). Catalysed by succinyl-diaminopimelate desuccinylase: CP970_14935, CP970_38245.
Step 8: LL-2,6-Diaminoheptanedioate <=> meso-2,6-Diaminoheptanedioate (R02735, EC 5.1.1.7). Catalysed by diaminopimelate epimerase: CP970_11375.
Step 9: meso-2,6-Diaminoheptanedioate => L-Lysine. meso-2,6-Diaminoheptanedioate <=> L-Lysine + CO2 (R00451, EC 4.1.1.20). Catalysed by diaminopimelate decarboxylase: lysA (CP970_13745), CP970_26070, lysA (CP970_40870).

Reaction sequence 3
Step 1: 5-Phospho-alpha-D-ribose 1-diphosphate => 1-(5-Phospho-D-ribosyl)-ATP. 1-(5-Phospho-D-ribosyl)-ATP + Diphosphate <=> ATP + 5-Phospho-alpha-D-ribose 1-diphosphate (R01071, EC 2.4.2.17). Catalysed by ATP phosphoribosyltransferase: CP970_36865.
Step 2: 1-(5-Phospho-D-ribosyl)-ATP => Phosphoribosyl-AMP. 1-(5-Phospho-D-ribosyl)-ATP + H2O <=> Phosphoribosyl-AMP + Diphosphate (R04035, EC 3.6.1.31). Catalysed by phosphoribosyl-ATP pyrophosphohydrolase: CP970_36860.
Step 3: Phosphoribosyl-AMP => 5-(5-Phospho-D-ribosylaminoformimino)-1-(5-phosphoribosyl)-imidazole-4-carboxamide. Phosphoribosyl-AMP + H2O <=> 5-(5-Phospho-D-ribosylaminoformimino)-1-(5-phosphoribosyl)-imidazole-4-carboxamide (R04037, EC 3.5.4.19). Catalysed by phosphoribosyl-AMP cyclohydrolase: hisI (CP970_32480).
Step 4: 5-(5-Phospho-D-ribosylaminoformimino)-1-(5-phosphoribosyl)-imidazole-4-carboxamide <=> N-(5'-Phospho-D-1'-ribulosylformimino)-5-amino-1-(5''-phospho-D-ribosyl)-4-imidazolecarboxamide (R04640, EC 5.3.1.16). Catalysed by phosphoribosyl isomerase A: priA (CP970_32445).
Step 5: N-(5'-Phospho-D-1'-ribulosylformimino)-5-amino-1-(5''-phospho-D-ribosyl)-4-imidazolecarboxamide => D-erythro-1-(Imidazol-4-yl)glycerol 3-phosphate. N-(5'-Phospho-D-1'-ribulosylformimino)-5-amino-1-(5''-phospho-D-ribosyl)-4-imidazolecarboxamide + L-Glutamine <=> D-erythro-1-(Imidazol-4-yl)glycerol 3-phosphate + 1-(5'-Phosphoribosyl)-5-amino-4-imidazolecarboxamide + L-Glutamate (R04558, EC 4.3.2.10). Catalysed by imidazole glycerol-phosphate synthase subunit HisF: hisF (CP970_32455); imidazole glycerol-phosphate synthase subunit HisH: hisH (CP970_32440).
Step 6: D-erythro-1-(Imidazol-4-yl)glycerol 3-phosphate => 3-(Imidazol-4-yl)-2-oxopropyl phosphate. D-erythro-1-(Imidazol-4-yl)glycerol 3-phosphate <=> 3-(Imidazol-4-yl)-2-oxopropyl phosphate + H2O (R03457, EC 4.2.1.19). Catalysed by imidazoleglycerol-phosphate dehydratase: hisB (CP970_32435).
Step 7: 3-(Imidazol-4-yl)-2-oxopropyl phosphate => L-Histidinol phosphate. L-Histidinol phosphate + 2-Oxoglutarate <=> 3-(Imidazol-4-yl)-2-oxopropyl phosphate + L-Glutamate (R03243, EC 2.6.1.9). Catalysed by histidinol-phosphate aminotransferase: hisC (CP970_21730), CP970_32430, CP970_33800, CP970_40200.
Step 8: L-Histidinol phosphate => L-Histidinol. L-Histidinol phosphate + H2O <=> L-Histidinol + Orthophosphate (R03013, EC 3.1.3.15). Catalysed by histidinol-phosphatase: hisN (CP970_01635), hisN (CP970_14490).
Step 9: L-Histidinol => L-Histidinal. L-Histidinol + NAD+ <=> L-Histidinal + NADH + H+ (R03012, EC 1.1.1.23). Catalysed by histidinol dehydrogenase: hisD (CP970_32425).
Step 10: L-Histidinal => L-Histidine. L-Histidinal + H2O + NAD+ <=> L-Histidine + NADH + H+ (R01163, EC 1.1.1.23). Catalysed by histidinol dehydrogenase: hisD.

Reaction sequence 4
Step 1: Glycerone phosphate <=> D-Glyceraldehyde 3-phosphate. D-Glyceraldehyde 3-phosphate <=> Glycerone phosphate (R01015, EC 5.3.1.1). Catalysed by triosephosphate isomerase (TIM): CP970_33235.
Step 2: D-Glyceraldehyde 3-phosphate <=> 3-Phospho-D-glyceroyl phosphate. D-Glyceraldehyde 3-phosphate + Orthophosphate + NAD+ <=> 3-Phospho-D-glyceroyl phosphate + NADH + H+ (R01061, EC 1.2.1.12). Catalysed by glyceraldehyde 3-phosphate dehydrogenase (phosphorylating): CP970_08935, gap (CP970_33225).
Step 3: 3-Phospho-D-glyceroyl phosphate <=> 3-Phospho-D-glycerate. ATP + 3-Phospho-D-glycerate <=> ADP + 3-Phospho-D-glyceroyl phosphate (R01512, EC 2.7.2.3). Catalysed by phosphoglycerate kinase: pgk (CP970_33230).
Step 4: 3-Phospho-D-glycerate <=> 2-Phospho-D-glycerate. 2-Phospho-D-glycerate <=> 3-Phospho-D-glycerate (R01518, EC 5.4.2.11). Catalysed by 2,3-bisphosphoglycerate-dependent phosphoglycerate mutase: CP970_23555.
Step 5: 2-Phospho-D-glycerate <=> Phosphoenolpyruvate. 2-Phospho-D-glycerate <=> Phosphoenolpyruvate + H2O (R00658, EC 4.2.1.11). Catalysed by enolase 1/2/3: CP970_25900.
Step 6: Phosphoenolpyruvate => Pyruvate. ATP + Pyruvate <=> ADP + Phosphoenolpyruvate (R00200, EC 2.7.1.40). Catalysed by pyruvate kinase: pyk (CP970_13350), pyk (CP970_32715).

Reaction sequence 5
Step 1: L-Aspartate => 4-Phospho-L-aspartate. Reaction R00480 (CP970_20200), as in step 1 of reaction sequence 2.
Step 2: 4-Phospho-L-aspartate => L-Aspartate 4-semialdehyde. Reaction R02291 (CP970_20195, CP970_28700), as in step 2 of reaction sequence 2.
Step 3: L-Aspartate 4-semialdehyde => L-Homoserine. L-Homoserine + NAD+ <=> L-Aspartate 4-semialdehyde + NADH + H+ (R01773, EC 1.1.1.3). Catalysed by homoserine dehydrogenase: CP970_13740. Alternatively: L-Homoserine + NADP+ <=> L-Aspartate 4-semialdehyde + NADPH + H+ (R01775, EC 1.1.1.3). Catalysed by homoserine dehydrogenase: CP970_13740.
Step 4: L-Homoserine => O-Phospho-L-homoserine. ATP + L-Homoserine <=> ADP + O-Phospho-L-homoserine (R01771, EC 2.7.1.39). Catalysed by homoserine kinase: CP970_13730.
Step 5: O-Phospho-L-homoserine => L-Threonine. O-Phospho-L-homoserine + H2O <=> L-Threonine + Orthophosphate (R01466, EC 4.2.3.1). Catalysed by threonine synthase: CP970_13735, CP970_23925.

Reaction sequence 6
Step 1: L-Glutamate => N-Acetyl-L-glutamate. Acetyl-CoA + L-Glutamate <=> CoA + N-Acetyl-L-glutamate (R00259, EC 2.3.1.1). Catalysed by amino-acid N-acetyltransferase: CP970_19005; glutamate N-acetyltransferase / amino-acid N-acetyltransferase: argJ (CP970_01600), argJ (CP970_35900); N-acetylglutamate synthase: CP970_14960.
Step 2: N-Acetyl-L-glutamate => N-Acetyl-L-glutamate 5-phosphate. ATP + N-Acetyl-L-glutamate <=> ADP + N-Acetyl-L-glutamate 5-phosphate (R02649, EC 2.7.2.8). Catalysed by acetylglutamate kinase: argB (CP970_35905).
Step 3: N-Acetyl-L-glutamate 5-phosphate => N-Acetyl-L-glutamate 5-semialdehyde. N-Acetyl-L-glutamate 5-semialdehyde + Orthophosphate + NADP+ <=> N-Acetyl-L-glutamate 5-phosphate + NADPH + H+ (R03443, EC 1.2.1.38). Catalysed by N-acetyl-gamma-glutamyl-phosphate reductase: CP970_35895.
Step 4: N-Acetyl-L-glutamate 5-semialdehyde => N-Acetylornithine. N-Acetylornithine + 2-Oxoglutarate <=> N-Acetyl-L-glutamate 5-semialdehyde + L-Glutamate (R02283, EC 2.6.1.11). Catalysed by acetylornithine/N-succinyldiaminopimelate aminotransferase: CP970_35910.
Step 5: N-Acetylornithine => L-Ornithine. N-Acetylornithine + L-Glutamate <=> L-Ornithine + N-Acetyl-L-glutamate (R02282, EC 2.3.1.35). Catalysed by glutamate N-acetyltransferase / amino-acid N-acetyltransferase: argJ.

Reaction sequence 7
Step 1: D-Fructose 6-phosphate + D-Glyceraldehyde 3-phosphate <=> D-Erythrose 4-phosphate + D-Xylulose 5-phosphate (R01067, EC 2.2.1.1). Catalysed by transketolase: CP970_04140, CP970_06320, CP970_33280.
Step 2: D-Erythrose 4-phosphate + D-Fructose 6-phosphate <=> Sedoheptulose 7-phosphate + D-Glyceraldehyde 3-phosphate. Sedoheptulose 7-phosphate + D-Glyceraldehyde 3-phosphate <=> D-Erythrose 4-phosphate + D-Fructose 6-phosphate (R08575, EC 2.2.1.2). Catalysed by transaldolase: tal (CP970_33275).
Step 3: Sedoheptulose 7-phosphate + D-Glyceraldehyde 3-phosphate <=> D-Ribose 5-phosphate + D-Xylulose 5-phosphate (R01641, EC 2.2.1.1). Catalysed by transketolase: CP970_04140, CP970_06320, CP970_33280.
Step 4: D-Xylulose 5-phosphate <=> D-Ribulose 5-phosphate. D-Ribulose 5-phosphate <=> D-Xylulose 5-phosphate (R01529, EC 5.1.3.1). Catalysed by ribulose-phosphate 3-epimerase: rpe (CP970_36550).
Step 5: D-Ribulose 5-phosphate <=> D-Ribose 5-phosphate. D-Ribose 5-phosphate <=> D-Ribulose 5-phosphate (R01056, EC 5.3.1.6). Catalysed by ribose 5-phosphate isomerase B: CP970_28800.

Reaction sequence 8
Step 1: 3-Phospho-D-glycerate <=> 3-Phosphonooxypyruvate. 3-Phospho-D-glycerate + NAD+ <=> 3-Phosphonooxypyruvate + NADH + H+ (R01513, EC 1.1.1.95). Catalysed by D-3-phosphoglycerate dehydrogenase / 2-oxoglutarate reductase: CP970_12735, CP970_39145.
Step 2: 3-Phosphonooxypyruvate <=> O-Phospho-L-serine. O-Phospho-L-serine + 2-Oxoglutarate <=> 3-Phosphonooxypyruvate + L-Glutamate (R04173, EC 2.6.1.52). Catalysed by phosphoserine aminotransferase: serC (CP970_24290).
Step 3: O-Phospho-L-serine => L-Serine. O-Phospho-L-serine + H2O <=> L-Serine + Orthophosphate (R00582, EC 3.1.3.3). Catalysed by phosphoserine phosphatase: CP970_21640, serB (CP970_34100).

Reaction sequence 9
Step 1: Oxaloacetate + Acetyl-CoA => Citrate. Citrate + CoA <=> Acetyl-CoA + H2O + Oxaloacetate (R00351, EC 2.3.3.1). Catalysed by citrate synthase: CP970_11090, CP970_11095, CP970_24400, CP970_28100.
Step 2: Citrate => Isocitrate. Citrate <=> cis-Aconitate + H2O (R01325, EC 4.2.1.3). Catalysed by aconitate hydratase A / 2-methylisocitrate dehydratase: acnA (CP970_10270). Then: Isocitrate <=> cis-Aconitate + H2O (R01900, EC 4.2.1.3). Catalysed by aconitate hydratase A / 2-methylisocitrate dehydratase: acnA. Alternatively: Citrate <=> Isocitrate (R01324, EC 4.2.1.3). Catalysed by aconitate hydratase A / 2-methylisocitrate dehydratase: acnA.
Step 3: Isocitrate => 2-Oxoglutarate. Isocitrate + NADP+ <=> Oxalosuccinate + NADPH + H+ (R01899, EC 1.1.1.42). Catalysed by isocitrate dehydrogenase: CP970_35840. Then: Oxalosuccinate <=> 2-Oxoglutarate + CO2 (R00268, EC 1.1.1.42). Catalysed by isocitrate dehydrogenase: CP970_35840. Alternatively: Isocitrate + NADP+ <=> 2-Oxoglutarate + CO2 + NADPH + H+ (R00267, EC 1.1.1.42). Catalysed by isocitrate dehydrogenase: CP970_35840.

Reaction sequence 10
Step 1: L-Glutamate => L-Glutamyl 5-phosphate. ATP + L-Glutamate <=> ADP + L-Glutamyl 5-phosphate (R00239, EC 2.7.2.11). Catalysed by glutamate 5-kinase: CP970_29040.
Step 2: L-Glutamyl 5-phosphate => L-Glutamate 5-semialdehyde. L-Glutamate 5-semialdehyde + Orthophosphate + NADP+ <=> L-Glutamyl 5-phosphate + NADPH + H+ (R03313, EC 1.2.1.41). Catalysed by glutamate-5-semialdehyde dehydrogenase: CP970_29050.
Step 3: L-Glutamate 5-semialdehyde => (S)-1-Pyrroline-5-carboxylate. L-Glutamate 5-semialdehyde <=> (S)-1-Pyrroline-5-carboxylate + H2O (R03314). Non-enzymatic.
Step 4: (S)-1-Pyrroline-5-carboxylate => L-Proline. L-Proline + NADP+ <=> (S)-1-Pyrroline-5-carboxylate + NADPH + H+ (R01251, EC 1.5.1.2). Catalysed by pyrroline-5-carboxylate reductase: proC (CP970_18840).

Reaction sequence 11
Step 1: Carbamoyl phosphate + L-Ornithine => L-Citrulline. Carbamoyl phosphate + L-Ornithine <=> Orthophosphate + L-Citrulline (R01398, EC 2.1.3.3). Catalysed by ornithine carbamoyltransferase: CP970_05200, argF (CP970_10345).
Step 2: L-Citrulline + L-Aspartate => N-(L-Arginino)succinate. ATP + L-Citrulline + L-Aspartate <=> AMP + Diphosphate + N-(L-Arginino)succinate (R01954, EC 6.3.4.5). Catalysed by argininosuccinate synthase: CP970_35940.
Step 3: N-(L-Arginino)succinate => L-Arginine + Fumarate. N-(L-Arginino)succinate <=> Fumarate + L-Arginine (R01086, EC 4.3.2.1). Catalysed by argininosuccinate lyase: argH (CP970_35945).

Reaction sequence 12
Step 1: L-Serine + L-Homocysteine => L-Cystathionine. L-Serine + L-Homocysteine <=> L-Cystathionine + H2O (R01290, EC 4.2.1.22). Catalysed by cystathionine beta-synthase: CP970_25990.
Step 2: L-Cystathionine => L-Cysteine. L-Cystathionine + H2O <=> L-Cysteine + Ammonia + 2-Oxobutanoate (R01001, EC 4.4.1.1). Catalysed by cystathionine gamma-lyase: CP970_21660.

Reaction sequence 13 (genes listed for only part of it)
Step 1: L-Aspartate => 4-Phospho-L-aspartate. Reaction R00480 (CP970_20200), as in step 1 of reaction sequence 2.
Step 2: 4-Phospho-L-aspartate => L-Aspartate 4-semialdehyde. Reaction R02291 (CP970_20195, CP970_28700), as in step 2 of reaction sequence 2.
Step 3: L-Aspartate 4-semialdehyde => L-Homoserine. Reaction R01773 (CP970_13740), as in step 3 of reaction sequence 5. Alternatively: Reaction R01775 (CP970_13740), as in step 3 of reaction sequence 5.
Step 4: L-Homoserine => O-Succinyl-L-homoserine. Reaction R01777. No gene is listed for this step.
Step 5: O-Succinyl-L-homoserine => L-Cystathionine. O-Succinyl-L-homoserine + L-Cysteine <=> L-Cystathionine + Succinate (R03260, EC 2.5.1.48). Catalysed by cystathionine gamma-synthase: CP970_15820.
Step 6: From the product of step 3: L-Homoserine => O-Phospho-L-homoserine. Reaction R01771 (CP970_13730), as in step 4 of reaction sequence 5.
Step 7: O-Phospho-L-homoserine => L-Cystathionine. Reaction R13363. No gene is listed for this step.
Step 8: L-Cystathionine => L-Homocysteine. L-Cystathionine + H2O <=> L-Homocysteine + Ammonia + Pyruvate (R01286, EC 4.4.1.13). Catalysed by cysteine-S-conjugate beta-lyase: CP970_42650.
Step 9: L-Homocysteine => L-Methionine. 5-Methyltetrahydrofolate + L-Homocysteine <=> Tetrahydrofolate + L-Methionine (R00946, EC 2.1.1.13). Catalysed by 5-methyltetrahydrofolate--homocysteine methyltransferase: metH (CP970_35395). Alternatively: 5-Methyltetrahydropteroyltri-L-glutamate + L-Homocysteine <=> Tetrahydropteroyltri-L-glutamate + L-Methionine (R04405, EC 2.1.1.14). Catalysed by 5-methyltetrahydropteroyltriglutamate--homocysteine methyltransferase: CP970_01530.

Reaction sequence 14 (genes listed for only part of it)
Step 1: Phosphoenolpyruvate + D-Erythrose 4-phosphate => 2-Dehydro-3-deoxy-D-arabino-heptonate 7-phosphate. Phosphoenolpyruvate + D-Erythrose 4-phosphate + H2O <=> 2-Dehydro-3-deoxy-D-arabino-heptonate 7-phosphate + Orthophosphate (R01826, EC 2.5.1.54). Catalysed by 3-deoxy-7-phosphoheptulonate synthase: CP970_32085; 3-deoxy-7-phosphoheptulonate synthase: aroF (CP970_03190).
Step 2: 2-Dehydro-3-deoxy-D-arabino-heptonate 7-phosphate => 3-Dehydroquinate. 2-Dehydro-3-deoxy-D-arabino-heptonate 7-phosphate <=> 3-Dehydroquinate + Orthophosphate (R03083, EC 4.2.3.4). Catalysed by 3-dehydroquinate synthase: CP970_06670, CP970_36395.
Step 3: 3-Dehydroquinate => 3-Dehydroshikimate. 3-Dehydroquinate <=> 3-Dehydroshikimate + H2O (R03084, EC 4.2.1.10). Catalysed by 3-dehydroquinate dehydratase II: aroQ (CP970_33125).
Step 4: 3-Dehydroshikimate => Shikimate. Reaction R02413. No gene is listed for this step.
Step 5: Shikimate => Shikimate 3-phosphate. ATP + Shikimate <=> ADP + Shikimate 3-phosphate (R02412, EC 2.7.1.71). Catalysed by shikimate kinase: CP970_36390.
Step 6: Shikimate 3-phosphate => 5-O-(1-Carboxyvinyl)-3-phosphoshikimate. Phosphoenolpyruvate + Shikimate 3-phosphate <=> Orthophosphate + 5-O-(1-Carboxyvinyl)-3-phosphoshikimate (R03460, EC 2.5.1.19). Catalysed by 3-phosphoshikimate 1-carboxyvinyltransferase: aroA (CP970_00925), aroA (CP970_14470).
Step 7: 5-O-(1-Carboxyvinyl)-3-phosphoshikimate => Chorismate. 5-O-(1-Carboxyvinyl)-3-phosphoshikimate <=> Chorismate + Orthophosphate (R01714, EC 4.2.3.5). Catalysed by chorismate synthase: aroC (CP970_36385).

Reaction sequence 15
Step 1: Chorismate => Anthranilate. Chorismate + Ammonia <=> Anthranilate + Pyruvate + H2O (R00985, EC 4.1.3.27). Catalysed by anthranilate synthase component I: CP970_32485. Alternatively: Chorismate + L-Glutamine <=> Anthranilate + Pyruvate + L-Glutamate (R00986, EC 4.1.3.27). Catalysed by anthranilate synthase component I: CP970_32485.
Step 2: Anthranilate => N-(5-Phospho-D-ribosyl)anthranilate. N-(5-Phospho-D-ribosyl)anthranilate + Diphosphate <=> Anthranilate + 5-Phospho-alpha-D-ribose 1-diphosphate (R01073, EC 2.4.2.18). Catalysed by anthranilate phosphoribosyltransferase: trpD (CP970_31920).
Step 3: N-(5-Phospho-D-ribosyl)anthranilate <=> 1-(2-Carboxyphenylamino)-1-deoxy-D-ribulose 5-phosphate (R03509, EC 5.3.1.24). Catalysed by phosphoribosyl isomerase A: priA.
Step 4: 1-(2-Carboxyphenylamino)-1-deoxy-D-ribulose 5-phosphate => Indoleglycerol phosphate. 1-(2-Carboxyphenylamino)-1-deoxy-D-ribulose 5-phosphate <=> Indoleglycerol phosphate + CO2 + H2O (R03508, EC 4.1.1.48). Catalysed by indole-3-glycerol phosphate synthase: trpC (CP970_32505).
Step 5: Indoleglycerol phosphate => L-Tryptophan. L-Serine + Indoleglycerol phosphate <=> L-Tryptophan + D-Glyceraldehyde 3-phosphate + H2O (R02722, EC 4.2.1.20). Catalysed by tryptophan synthase alpha chain: CP970_32515; tryptophan synthase beta chain: trpB (CP970_32510).

Reaction sequence 16
Step 1: Chorismate <=> Prephenate (R01715, EC 5.4.99.5). Catalysed by chorismate mutase: CP970_32675; chorismate mutase: CP970_01140, CP970_16940; chorismate mutase: aroH (CP970_34375).
Step 2: Prephenate => Phenylpyruvate. Prephenate <=> Phenylpyruvate + H2O + CO2 (R01373, EC 4.2.1.51, 4.2.1.91). Catalysed by cyclohexadienyl dehydratase: CP970_38155; prephenate dehydratase: CP970_08610, pheA (CP970_21840).
Step 3: Phenylpyruvate => L-Phenylalanine. L-Phenylalanine + 2-Oxoglutarate <=> Phenylpyruvate + L-Glutamate (R00694, EC 2.6.1.1, 2.6.1.9). Catalysed by aspartate aminotransferase: CP970_17480; histidinol-phosphate aminotransferase: hisC, CP970_32430, CP970_33800, CP970_40200.

Reaction sequence 17
Step 1: Chorismate => Prephenate. Reaction R01715 (CP970_32675, CP970_01140, CP970_16940, aroH), as in step 1 of reaction sequence 16.
Step 2: Prephenate => 3-(4-Hydroxyphenyl)pyruvate. Prephenate + NAD+ <=> 3-(4-Hydroxyphenyl)pyruvate + CO2 + NADH + H+ (R01728, EC 1.3.1.12). Catalysed by prephenate dehydrogenase: CP970_03005, CP970_07040, CP970_09815, CP970_34380.
Step 3: 3-(4-Hydroxyphenyl)pyruvate => L-Tyrosine. L-Tyrosine + 2-Oxoglutarate <=> 3-(4-Hydroxyphenyl)pyruvate + L-Glutamate (R00734, EC 2.6.1.1, 2.6.1.9). Catalysed by aspartate aminotransferase: CP970_17480; histidinol-phosphate aminotransferase: hisC, CP970_32430, CP970_33800, CP970_40200.

Reaction sequence 18 (genes listed for only part of it)
Step 1: Pyruvate => (R)-2-Methylmalate. Reaction R07399. No gene is listed for this step.
Step 2: (R)-2-Methylmalate => 2-Methylmaleate. (R)-2-Methylmalate <=> 2-Methylmaleate + H2O (R03896, EC 4.2.1.35). Catalysed by 3-isopropylmalate/(R)-2-methylmalate dehydratase large subunit: leuC (CP970_12410); 3-isopropylmalate/(R)-2-methylmalate dehydratase small subunit: leuD (CP970_12405).
Step 3: 2-Methylmaleate => D-erythro-3-Methylmalate. 2-Methylmaleate + H2O <=> D-erythro-3-Methylmalate (R03898, EC 4.2.1.35). Catalysed by 3-isopropylmalate/(R)-2-methylmalate dehydratase large subunit: leuC; 3-isopropylmalate/(R)-2-methylmalate dehydratase small subunit: leuD.
Step 4: D-erythro-3-Methylmalate => 2-Oxobutanoate. 2-Oxobutanoate + CO2 + NADH + H+ <=> D-erythro-3-Methylmalate + NAD+ (R00994, EC 1.1.1.85). Catalysed by 3-isopropylmalate dehydrogenase: CP970_12625.

Reaction sequence 19 (genes listed for only part of it)
Step 1: D-Ribulose 5-phosphate + Formaldehyde <=> D-arabino-Hex-3-ulose 6-phosphate. Reaction R05338. No gene is listed for this step.
Step 2: D-arabino-Hex-3-ulose 6-phosphate <=> D-Fructose 6-phosphate. Reaction R05339. No gene is listed for this step.
Step 3: D-Fructose 6-phosphate <=> D-Fructose 1,6-bisphosphate. ATP + D-Fructose 6-phosphate <=> ADP + D-Fructose 1,6-bisphosphate (R00756, EC 2.7.1.11). Catalysed by ATP-dependent phosphofructokinase / diphosphate-dependent phosphofructokinase: CP970_13335, CP970_32070, CP970_41110.
Step 4: D-Fructose 1,6-bisphosphate <=> D-Glyceraldehyde 3-phosphate. D-Fructose 1,6-bisphosphate <=> Glycerone phosphate + D-Glyceraldehyde 3-phosphate (R01068, EC 4.1.2.13). Catalysed by fructose-bisphosphate aldolase, class II: CP970_20370, CP970_37965.

Further reactions
* L-Threonine => 2-Oxobutanoate. L-Threonine <=> 2-Oxobutanoate + Ammonia (R00996, EC 4.3.1.19). Catalysed by threonine dehydratase: CP970_15800.
* L-Methionine => S-Adenosyl-L-methionine. Orthophosphate + Diphosphate + S-Adenosyl-L-methionine <=> ATP + L-Methionine + H2O (R00177, EC 2.5.1.6). Catalysed by S-adenosylmethionine synthetase: CP970_36485.
* S-Adenosyl-L-homocysteine => S-Ribosyl-L-homocysteine. S-Adenosyl-L-homocysteine + H2O <=> S-Ribosyl-L-homocysteine + Adenine (R00194, EC 3.2.2.9). Catalysed by adenosylhomocysteine nucleosidase: CP970_15725.
* L-Arginine => L-Ornithine + Urea. L-Arginine + H2O <=> L-Ornithine + Urea (R00551, EC 3.5.3.1). Catalysed by arginase: CP970_06360.
* L-Arogenate => L-Phenylalanine. L-Arogenate <=> L-Phenylalanine + H2O + CO2 (R00691, EC 4.2.1.51, 4.2.1.91). Catalysed by cyclohexadienyl dehydratase: CP970_38155; prephenate dehydratase: CP970_08610, pheA.
* O-Acetyl-L-serine + Hydrogen sulfide => L-Cysteine. O-Acetyl-L-serine + Hydrogen sulfide <=> L-Cysteine + Acetate (R00897, EC 2.5.1.47). Catalysed by cysteine synthase: CP970_38750.
* D-Ribose 5-phosphate => 5-Phospho-alpha-D-ribose 1-diphosphate. ATP + D-Ribose 5-phosphate <=> AMP + 5-Phospho-alpha-D-ribose 1-diphosphate (R01049, EC 2.7.6.1). Catalysed by ribose-phosphate pyrophosphokinase: CP970_25735.
* L-Aspartate 4-semialdehyde => L-2,4-Diaminobutanoate. L-Glutamate + L-Aspartate 4-semialdehyde <=> 2-Oxoglutarate + L-2,4-Diaminobutanoate (R06977, EC 2.6.1.76). Catalysed by diaminobutyrate-2-oxoglutarate transaminase: CP970_11345, ectB (CP970_33770).
* 3-Methyl-2-oxobutanoic acid => alpha-Isopropylmalate. alpha-Isopropylmalate + CoA <=> Acetyl-CoA + 3-Methyl-2-oxobutanoic acid + H2O (R01213, EC 2.3.3.13). Catalysed by 2-isopropylmalate synthase: CP970_12575, leuA (CP970_29370).
* alpha-Isopropylmalate => (2R,3S)-3-Isopropylmalate. (2R,3S)-3-Isopropylmalate <=> alpha-Isopropylmalate (R10170, EC 4.2.1.33). Catalysed by 3-isopropylmalate/(R)-2-methylmalate dehydratase large subunit: leuC; 3-isopropylmalate/(R)-2-methylmalate dehydratase small subunit: leuD.
* (2R,3S)-3-Isopropylmalate => 4-Methyl-2-oxopentanoate. (2R,3S)-3-Isopropylmalate + NAD+ <=> 4-Methyl-2-oxopentanoate + CO2 + NADH + H+ (R10052, EC 1.1.1.85). Catalysed by 3-isopropylmalate dehydrogenase: CP970_12625.
* L-Aspartate <=> Oxaloacetate. L-Aspartate + 2-Oxoglutarate <=> Oxaloacetate + L-Glutamate (R00355, EC 2.6.1.1). Catalysed by aspartate aminotransferase: CP970_17480.
* L-Aspartate => L-Alanine. L-Aspartate <=> L-Alanine + CO2 (R00397, EC 4.1.1.12). Catalysed by aspartate 4-decarboxylase: CP970_27805.
* L-Aspartate => L-Asparagine. ATP + L-Aspartate + L-Glutamine + H2O <=> AMP + Diphosphate + L-Asparagine + L-Glutamate (R00578, EC 6.3.5.4). Catalysed by asparagine synthase (glutamine-hydrolysing): CP970_03905, asnB (CP970_42115), CP970_43990.
* L-Glutamate => L-Glutamine. ATP + L-Glutamate + Ammonia <=> ADP + Orthophosphate + L-Glutamine (R00253, EC 6.3.1.2). Catalysed by glutamine synthetase: CP970_29640, CP970_31305, CP970_31465, glnA (CP970_31575), CP970_35665.
* L-Glutamine => L-Glutamate. 2 L-Glutamate + NADP+ <=> L-Glutamine + 2-Oxoglutarate + NADPH + H+ (R00114, EC 1.4.1.13). Catalysed by glutamate synthase (NADPH) large chain: CP970_32570; glutamate synthase (NADPH) small chain: CP970_32575.
* L-Threonine <=> Glycine. L-Threonine <=> Glycine + Acetaldehyde (R00751, EC 4.1.2.48). Catalysed by threonine aldolase: CP970_38440.
* Glycine <=> L-Serine. 5,10-Methylenetetrahydrofolate + Glycine + H2O <=> Tetrahydrofolate + L-Serine (R00945, EC 2.1.2.1). Catalysed by glycine hydroxymethyltransferase: CP970_12985, CP970_13690, CP970_16580.
* L-Serine => Pyruvate. L-Serine <=> Pyruvate + Ammonia (R00220, EC 4.3.1.17, 4.3.1.19). Catalysed by L-serine dehydratase: CP970_12990; threonine dehydratase: CP970_15800.
* 2-Oxoglutarate <=> L-Glutamate. L-Alanine + 2-Oxoglutarate <=> Pyruvate + L-Glutamate (R00258, EC 2.6.1.2). Catalysed by alanine-synthesizing transaminase: CP970_01830, CP970_08135, CP970_15665.
* (S)-1-Pyrroline-5-carboxylate => L-Proline. L-Proline + NAD+ <=> (S)-1-Pyrroline-5-carboxylate + NADH + H+ (R01248, EC 1.5.1.2). Catalysed by pyrroline-5-carboxylate reductase: proC.
* O-Phospho-L-serine => L-Cysteine. O-Phospho-L-serine + Hydrogen sulfide <=> L-Cysteine + Orthophosphate (R07274, EC 2.5.1.47). Catalysed by cysteine synthase: CP970_38750.
* L-Phenylalanine => L-Tyrosine. Tetrahydrobiopterin + L-Phenylalanine + Oxygen <=> Dihydrobiopterin + L-Tyrosine + H2O (R01795, EC 1.14.16.1). Catalysed by phenylalanine-4-hydroxylase: CP970_41390.
* L-Histidinol => L-Histidine. L-Histidinol + 2 NAD+ + H2O <=> L-Histidine + 2 NADH + 2 H+ (R01158, EC 1.1.1.23). Catalysed by histidinol dehydrogenase: hisD.
* L-Leucine <=> 4-Methyl-2-oxopentanoate. L-Leucine + 2-Oxoglutarate <=> 4-Methyl-2-oxopentanoate + L-Glutamate (R01090, EC 2.6.1.42). Catalysed by branched-chain amino acid aminotransferase: CP970_12620, CP970_36105, CP970_40300.

Name of this pathway: Biosynthesis of amino acids - Streptomyces kanamyceticus
KEGG pathway ska01230
Class: Pathway map

This map presents a modular architecture of the biosynthesis pathways of twenty amino acids, which may be viewed as consisting of the core part and its extensions. The core part is the KEGG module for conversion of three-carbon compounds from glyceraldehyde-3P to pyruvate, together with the pathways around serine and glycine. This KEGG module is the most conserved one in the KEGG MODULE database and is found in almost all the completely sequenced genomes. The extensions are the pathways containing the reaction modules RM001, RM033, RM032, and RM002 for biosynthesis of branched-chain amino acids (left) and basic amino acids (bottom), and the pathways for biosynthesis of histidine and aromatic amino acids (top right). It is interesting to note that the so-called essential amino acids that cannot be synthesized in human and other organisms generally appear in these extensions. Furthermore, the bottom extension of basic amino acids appears to be most divergent containing multiple pathways for lysine biosynthesis and multiple gene sets for arginine biosynthesis.

Modules complete in this genome
* Valine/isoleucine biosynthesis, pyruvate => valine / 2-oxobutanoate => isoleucine (M00019)
* Serine biosynthesis, glycerate-3P => serine (M00020)
* Histidine biosynthesis, PRPP => histidine (M00026)
* Ornithine biosynthesis, glutamate => ornithine (M00028)
* Ectoine biosynthesis, aspartate => ectoine (M00033)
* Cysteine biosynthesis, homocysteine + serine => cysteine (M00338)
* Citrate cycle, first carbon oxidation, oxaloacetate => 2-oxoglutarate (M00010)
* Glycolysis, core module involving three-carbon compounds (M00002)
* PRPP biosynthesis, ribose-5P => PRPP (M00005)
* Pentose phosphate pathway, non-oxidative phase, fructose-6P => ribose-5P (M00007)
* Proline biosynthesis, glutamate => proline (M00015)
* Lysine biosynthesis, succinyl-DAP pathway, aspartate => lysine (M00016)
* Threonine biosynthesis, aspartate => homoserine => threonine (M00018)
* Isoleucine biosynthesis, threonine => 2-oxobutanoate => isoleucine (M00570)
* Leucine biosynthesis, 2-oxoisovalerate => 2-oxoisocaproate (M00432)
* Arginine biosynthesis, ornithine => arginine (M00844)
